UDP-alpha-D-glucose biosynthesis I in an organism or community that the file does not name
Subsystem of filtered-Reactions.tbl (DriesClose/Validation-PaRMMoSaHN), a genome-scale metabolic model of an organism or community that the file does not name. It holds 5 reactions and 4 genes.

reaction | equation | compartment | EC | gene rule | PMID
alpha-D-Glucose 1-phosphate 1,6-phosphomutase | Glucose-1-phosphate ⇌ D-glucose-6-phosphate | cytosol | 5.4.2.2, 2.7.5.1 | OCPOBL_27565 | -
D-Ribose 1,5-phosphomutase | Ribose 1-phosphate ⇌ ribose-5-phosphate | cytosol | 5.4.2.7, 2.7.5.6 | OCPOBL_01115 or OCPOBL_11070 or OCPOBL_15870 or OCPOBL_27565 | -
alpha-D-Hexose 1-phosphate 1,6-phosphomutase | alpha-D-Hexose 1-phosphate ⇌ alpha-D-Hexose 6-phosphate | cytosol | 5.4.2.2, 2.7.5.1 | OCPOBL_27565 | -
alpha-D-glucose 1,6-phosphomutase | Glucose-1-phosphate ⇌ beta-D-Glucose 6-phosphate | cytosol | 5.4.2.2, 2.7.5.1 | OCPOBL_27565 | -
D-Ribose 1,5-phosphomutase | Ribose 1-phosphate ⇌ alpha-D-Ribose 5-phosphate | cytosol | 5.4.2.7, 2.7.5.6 | OCPOBL_01115 or OCPOBL_11070 or OCPOBL_15870 or OCPOBL_27565 | -

Genes: OCPOBL_27565, OCPOBL_01115, OCPOBL_11070, OCPOBL_15870